Ubiquinone and other terpenoid-quinone biosynthesis in Streptococcus pneumoniae GA41538
Subsystem of AGORA2 Streptococcus pneumoniae GA41538, a genome-scale metabolic model of Streptococcus pneumoniae GA41538, version 2.01. It holds 21 reactions and 1 gene.

1. oxidoreductase (2OMMBOX), EC 1.14.13.-
   2-Octaprenyl-3-methyl-6-methoxy-1,4-benzoquinone + NADPH + O2 -> H2O + NADP+ + 2-Octaprenyl-3-methyl-5-hydroxy-6-methoxy-1,4-benzoquinone  (cytosol)

2. 3-demethylubiquinone-9 3-o-methyltransferase (DMQMT2), EC 2.1.1.64
   S-Adenosyl-L-methionine + 2-Octaprenyl-3-methyl-5-hydroxy-6-methoxy-1,4-benzoquinone <-> S-Adenosyl-L-homocysteine + Ubiquinone-8  (cytosol)

3. S-adenosylmethione:2-demthylmenaquinone methyltransferase (menaquinone 7), reversed (AMMQT7rev), EC 2.1.1.163
   S-Adenosyl-L-homocysteine + H+ + Menaquinone 7 -> 2-Demethylmenaquinone 7 + S-Adenosyl-L-methionine  (cytosol)

4. 1,4-dihydroxy-2-naphthoate polyprenyltransferase (DHNAOT7), EC 2.5.1.74
   2-Demethylmenaquinone 7 + CO2 + NADH + Diphosphate -> 1,4-Dihydroxy-2-naphthoate + all-trans-Heptaprenyl diphosphate + NAD+  (cytosol)

5. 1,4-dihydroxy-2-naphthoate octaprenyltransferase (DHNAOT4), EC 2.5.1.74
   1,4-Dihydroxy-2-naphthoate + H+ + all-trans-Octaprenyl diphosphate -> 2-Demethylmenaquinol 8 + CO2 + Diphosphate  (cytosol)

6. S-adenosylmethione:2-demthylmenaquinone methyltransferase (menaquinone 8) (AMMQT8r)
   2-Demethylmenaquinone 8 + S-Adenosyl-L-methionine <-> S-Adenosyl-L-homocysteine + H+ + Menaquinone 8  (cytosol)
   Genes: 760813.3.1651.peg

7. 3-Dimethylubiquinonol 3-methyltransferase (DMQMT), EC 2.1.1.64
   2-Octaprenyl-3-methyl-5-hydroxy-6-methoxy-1,4-benzoquinol + S-Adenosyl-L-methionine -> S-Adenosyl-L-homocysteine + H+ + Ubiquinol-8  (cytosol)

8. 2-octaprenyl-6-hydroxyphenol methylase (OHPHM), EC 2.1.1.222, 2.1.1.64
   2-Octaprenyl-6-hydroxyphenol + S-Adenosyl-L-methionine -> 2-Octaprenyl-6-methoxyphenol + S-Adenosyl-L-homocysteine + H+  (cytosol)

9. 2-octaprenyl-6-methoxyphenol hydroxylase (2OMPHH), EC 1.14.13.-
   2-Octaprenyl-6-methoxyphenol + O2 -> 2-Octaprenyl-6-methoxy-1,4-benzoquinone + H2O  (cytosol)

10. 2-octaprenyl-6-methoxyphenol hydroxylase (anaerobic) (OMPHHX3), EC 1.14.13.-
   2-Octaprenyl-6-methoxyphenol + 2 ATP + 3 H2O + NAD+ -> 2-Octaprenyl-6-methoxy-1,4-benzoquinol + 2 ADP + 3 H+ + NADH + 2 phosphate  (cytosol)

11. 2-Octaprenyl-6-methoxy-benzoquinol methylase (OMBZLM), EC 2.1.1.201
   2-Octaprenyl-6-methoxy-1,4-benzoquinol + S-Adenosyl-L-methionine -> 2-Octaprenyl-3-methyl-6-methoxy- 1,4-benzoquinol + S-Adenosyl-L-homocysteine + H+  (cytosol)

12. 2-Octaprenyl-3-methyl-6-methoxy-1,4-benzoquinol hydroxylase (anaerobic) (OMMBLHX3), EC 1.14.13.-
   2-Octaprenyl-3-methyl-6-methoxy- 1,4-benzoquinol + 2 ATP + 3 H2O + NAD+ -> 2-Octaprenyl-3-methyl-5-hydroxy-6-methoxy-1,4-benzoquinol + 2 ADP + 3 H+ + NADH + 2 phosphate  (cytosol)

13. Chorismate pyruvate lyase (CHRPL), EC 4.1.3.40
   chorismate -> 4-hydroxybenzoate + Pyruvate  (cytosol)

14. Hydroxybenzoate octaprenyltransferase (HBZOPT), EC 2.5.1.39
   4-hydroxybenzoate + all-trans-Octaprenyl diphosphate -> 3-Octaprenyl-4-hydroxybenzoate + Diphosphate  (cytosol)

15. Octaprenyl-hydroxybenzoate decarboxylase (OPHBDC), EC 4.1.1.-
   3-Octaprenyl-4-hydroxybenzoate + H+ -> 2-Octaprenylphenol + CO2  (cytosol)

16. 2-Octaprenylphenol hydroxylase (anaerobic) (OPHHX3)
   2-Octaprenylphenol + 2 ATP + 3 H2O + NAD+ -> 2-Octaprenyl-6-hydroxyphenol + 2 ADP + 3 H+ + NADH + 2 phosphate  (cytosol)

17. 2 succinyl 6 hydroxy 2 4 cyclohexadiene 1 carboxylate synthase (2S6HCC), EC 4.2.99.20, 2.2.1.9
   2-Oxoglutarate + H+ + Isochorismate <-> 2-Succinyl-6-hydroxy-2,4-cyclohexadiene-1-carboxylate + CO2 + Pyruvate  (cytosol)

18. O-succinylbenzoate-CoA synthase (SUCBZS), EC 4.2.1.-
   2-Succinyl-6-hydroxy-2,4-cyclohexadiene-1-carboxylate -> H2O + o-Succinylbenzoate  (cytosol)

19. o-succinylbenzoate-CoA ligase (SUCBZL), EC 6.2.1.26
   ATP + CoA + o-Succinylbenzoate -> AMP + Diphosphate + O-Succinylbenzoyl-CoA  (cytosol)

20. naphthoate synthase (NPHS), EC 4.1.3.36
   O-Succinylbenzoyl-CoA -> CoA + 1,4-Dihydroxy-2-naphthoate  (cytosol)

21. isochorismate synthase (ICHORS), EC 5.4.99.6
   chorismate <-> Isochorismate  (cytosol)